One subsystem of 160490.10 (emmamglass/Bacterial_Pathogens_GENRE_Database), a genome-scale metabolic model of Streptococcus pyogenes M1 GAS: 3 reactions and 3 genes.
The model file names no subsystems; reactions are grouped by the subsystem or pathway that their identifiers have in BiGG, VMH, KEGG or MetaCyc, so a group may be only a fragment of its pathway.
The model names genes by KEGG entries, such as spy:SPy_1139. These are probably homologs, not this organism's own genes.

1. 2-Hydroxy-5-Methyl-Cis,Cis-Muconate 2-Oxo-5-Methyl-Cis-Muconate Isomerase, EC 5.3.2.-
   2-Hydroxy-5-methyl-cis,cis-muconate ⇌ 2-Oxo-5-methyl-cis-muconate  (cytosol)
   Genes: spy:SPy_1139

2. 4-Methylcatechol:oxygen 2,3-oxidoreductase(decyclizing), EC 1.13.11.2
   4-Methylcatechol + O2 → 2-Hydroxy-5-methyl-cis,cis-muconic semialdehyde + H+  (cytosol)
   Genes: too:C7K38_03785 or spy:SPy_2103

3. 3-Methylcatechol:oxygen 2,3-oxidoreductase(decyclizing), EC 1.13.11.2
   3-Methylcatechol + O2 → 2-Hydroxy-6-oxo-hept-2,4-dienoate + H+  (cytosol)
   Genes: too:C7K38_03785 or spy:SPy_2103

Genes: spy:SPy_1139, too:C7K38_03785, spy:SPy_2103

Subsystem: Xylene degradation